AGORA2 Moraxella catarrhalis RH4: Pyruvate metabolism
Organism: Moraxella catarrhalis RH4
12 reactions and 13 genes.
Reactions are grouped by the subsystem they have in other AGORA2 strains.

reaction | equation | compartment | EC | gene rule | PMID
AACGLYDH: aldehyde dehydrogenase (aminoacetaldehyde, nad[c]) | Aminoacetaldehyde + H2O + NAD+ <=> Glycine + 2 H+ + NADH | cytoplasm | 1.2.1.3 | g.3162.peg.1431 | -
ACCOACL: Acetyl-CoA:carbon-dioxide ligase (ADP-forming) | Acetyl-CoA + Carboxybiotin-carboxyl-carrier protein => Holocarboxylase (biotin covalent bound to Lys residue of apoC) + Malonyl-CoA | cytoplasm | 6.4.1.2 | g.3162.peg.444 and g.3162.peg.959 | -
ACKr: acetate kinase | Acetate + ATP <=> Acetyl phosphate + ADP | cytoplasm | 2.7.2.1 | g.3162.peg.767 | -
PTAr: phosphotransacetylase | Acetyl-CoA + phosphate <=> Acetyl phosphate + CoA | cytoplasm | 2.3.1.8 | g.3162.peg.407 | -
AKGS: 2-Oxogluterate synthase | CO2 + NADH + Succinyl-CoA => 2-Oxoglutarate + CoA + NAD+ | cytoplasm | 1.2.4.2, 1.8.1.4, 2.3.1.61 | 749219.3.peg.72 or 749219.3.peg.73 or 749219.3.peg.74 | -
ALCD19: alcohol dehydrogenase (glycerol) | D-Glyceraldehyde + H+ + NADH <=> Glycerol + NAD+ | cytoplasm | 1.1.1.1 | g.3162.peg.1637 | -
L_LACD: L-Lactate dehydrogenase, irreversible | 2 Ferricytochrome c + L-lactate => 2 Ferrocytochrome C + 2 H+ + Pyruvate | cytoplasm | - | g.3162.peg.1692 | -
L_LACD2: L-Lactate dehydrogenase (ubiquinone) | L-lactate + Ubiquinone-8 => Pyruvate + Ubiquinol-8 | cytoplasm | 1.1.2.3 | g.3162.peg.1692 | -
L_LACD3: L-Lactate dehydrogenase (menaquinone) | L-lactate + Menaquinone 8 => Menaquinol 8 + Pyruvate | cytoplasm | 1.1.2.3 | g.3162.peg.1692 | -
ME2: Malic Enzyme (NADP) | L-malate + NADP+ => CO2 + NADPH + Pyruvate | cytoplasm | 1.1.1.40 | g.3162.peg.1025 | -
GLYOX: Hydroxyacylglutathione Hydrolase | H2O + (R)-S-lactoylglutathionate(1-) => Reduced glutathione + H+ + D-lactate | cytoplasm | 3.1.2.6 | g.3162.peg.285 | -
LGTHL: Lactoylglutathione Lyase | Reduced glutathione + methylglyoxal => (R)-S-lactoylglutathionate(1-) | cytoplasm | 4.4.1.5 | g.3162.peg.458 | -

Genes: g.3162.peg.1431, g.3162.peg.444, g.3162.peg.959, g.3162.peg.767, 749219.3.peg.72, 749219.3.peg.73, 749219.3.peg.74, g.3162.peg.1637, g.3162.peg.285, g.3162.peg.458, g.3162.peg.1692, g.3162.peg.1025, g.3162.peg.407